lane821s003037_bin.1.p (franciscozorrilla/soil_auxo): Alternate Carbon and Nitrogen source, Amines and Polyamines Metabolism
Organism: an organism or community that the file does not name
7 reactions.
The model file names no subsystems; reactions are grouped by the subsystem or pathway that their identifiers have in BiGG, VMH, KEGG or MetaCyc, so a group may be only a fragment of its pathway.

1. CHOLINE-SULFATASE-RXN, EC 3.1.6.6
   Choline sulfate + H2O → Choline + H+ + Sulfate  (cytosol)
   Rhea 20820, 20821; KEGG R01028; MetaNetX MNXR96704

2. Carnitine 3 dehydrogenase
   L-Carnitine + NAD+ → 3 dehydrocarnitine + H+ + NADH  (cytosol)

3. 3 oxoacid CoA transferase  Succinyl CoA dehydrocarnitine
   3 dehydrocarnitine + Succinyl-CoA → 3 dehydrocarnitine coenzyme A + Succinate  (cytosol)

4. Glycine betaine CoA C acetyltransferase
   CoA + 3 dehydrocarnitine coenzyme A ⇌ Acetyl-CoA + Glycine betaine coenzyme A  (cytosol)

5. Glycine betaine CoA thioesterase
   Glycine betaine coenzyme A + H2O → CoA + Glycine betaine + H+  (cytosol)

6. Glycine betaine demethylase
   Glycine betaine + H2O + O2 → N,N-Dimethylglycine + Formaldehyde + Hydrogen peroxide  (cytosol)

7. Dimethylglycine dehydrogenase
   N,N-Dimethylglycine + H2O + NAD+ ⇌ Formaldehyde + H+ + NADH + Sarcosine  (cytosol)